One subsystem of Cecum.out.p_ctg.gfa.seq.fa.len.circular.fa.152 (ParkinsonLab/ChickenGIT_modeling), a genome-scale metabolic model of an organism or community that the file does not name: 13 reactions and 5 genes.

reaction | equation | compartment | EC | gene rule | PMID
CTP: 2-C-Methyl-D-erythritol 4-phosphate cytidylyltransferase | CTP + 2-C-methyl-D-erythritol4-phosphate <=> PPi + 4--cytidine5-diphospho-2-C-methyl-D-erythritol | cytosol | 2.7.7.60 | Cecum_out_p_ctg_gfa_seq_fa_len_circular__1191593_1192693 | -
ATP:4-(Cytidine 5'-diphospho)-2-C-methyl-D-erythritol 2-phosphotransferase | ATP + 4--cytidine5-diphospho-2-C-methyl-D-erythritol => H+ + ADP + 2-phospho-4--cytidine5-diphospho-2-C-methyl-D-erythritol | cytosol | 2.7.1.148 | - | -
2-Phospho-4-(cytidine 5'-diphospho)-2-C-methyl-D-erythritol CMP-lyase (cyclizing) | 2-phospho-4--cytidine5-diphospho-2-C-methyl-D-erythritol => CMP + 2-C-methyl-D-erythritol2-4-cyclodiphosphate | cytosol | 4.6.1.12 | Cecum_out_p_ctg_gfa_seq_fa_len_circular__1191593_1192693 | -
2C-methyl-D-erythritol 2,4 cyclodiphosphate dehydratase | H+ + NADH + 2-C-methyl-D-erythritol2-4-cyclodiphosphate => H2O + NAD + 1-Hydroxy-2-methyl-2-butenyl 4-diphosphate | cytosol | 1.17.7.3 | Cecum_out_p_ctg_gfa_seq_fa_len_circular__325261_326304 | -
isopentenyl-diphosphate:NAD(P)+ oxidoreductase | H+ + NADPH + 1-Hydroxy-2-methyl-2-butenyl 4-diphosphate => H2O + NADP + Isopentenyldiphosphate | cytosol | 1.17.7.4, 1.17.1.2 | Cecum_out_p_ctg_gfa_seq_fa_len_circular__512635_514542 | -
Isopentenyl-diphosphate delta3-delta2-isomerase | Isopentenyldiphosphate <=> DMAPP | cytosol | 5.3.3.2 | - | -
1-hydroxy-2-methyl-2-(E)-butenyl 4-diphosphate reductase (dmpp) | H2O + NAD + DMAPP => H+ + NADH + 1-Hydroxy-2-methyl-2-butenyl 4-diphosphate | cytosol | 1.17.7.4, 1.17.1.2 | Cecum_out_p_ctg_gfa_seq_fa_len_circular__512635_514542 | -
dimethyallyl diphosphate:NADP+ oxidoreductase | H+ + NADPH + 1-Hydroxy-2-methyl-2-butenyl 4-diphosphate => H2O + NADP + DMAPP | cytosol | 1.17.7.4, 1.17.1.2 | Cecum_out_p_ctg_gfa_seq_fa_len_circular__512635_514542 | -
isopentenyl-diphosphate:NAD+ oxidoreductase | H+ + NADH + 1-Hydroxy-2-methyl-2-butenyl 4-diphosphate => H2O + NAD + Isopentenyldiphosphate | cytosol | 1.17.7.4, 1.17.1.2 | Cecum_out_p_ctg_gfa_seq_fa_len_circular__512635_514542 | -
(E)-4-hydroxy-3-methylbut-2-enyl-diphosphate synthase | 2 H+ + 2-C-methyl-D-erythritol2-4-cyclodiphosphate + 2 Reducedferredoxin => H2O + 1-Hydroxy-2-methyl-2-butenyl 4-diphosphate + 2 Oxidizedferredoxin | cytosol | 1.17.7.3 | Cecum_out_p_ctg_gfa_seq_fa_len_circular__325261_326304 | -
1-Deoxy-D-xylulose-5-phosphate pyruvate-lyase (carboxylating) | Pyruvate + H+ + Glyceraldehyde3-phosphate => CO2 + 1-deoxy-D-xylulose5-phosphate | cytosol | 2.2.1.7, 4.1.3.37 | Cecum_out_p_ctg_gfa_seq_fa_len_circular__523673_525337 | -
1-Deoxy-D-xylulose-5-phosphate isomeroreductase | NADP + 2-C-methyl-D-erythritol4-phosphate <=> H+ + NADPH + 1-deoxy-D-xylulose5-phosphate | cytosol | 1.1.1.267 | Cecum_out_p_ctg_gfa_seq_fa_len_circular__1857348_1858463 | -
Isopentenyl phosphate isomerase | Isopentenyl phosphate <=> DMAP | cytosol | 5.3.3.2 | - | -

Subsystem: methylerythritol phosphate pathway I